A KEGG organism pathway
Organism: Corynebacterium pseudotuberculosis 42/02-A (Prokaryotes > Bacteria > Actinomycetota > Corynebacterium)
Derived from the reference map by orthology, which does not show that the pathway is active here.

Reaction sequence 1
1. beta-D-Glucose 6-phosphate => D-Glucono-1,5-lactone 6-phosphate. beta-D-Glucose 6-phosphate + NADP+ <=> D-Glucono-1,5-lactone 6-phosphate + NADPH + H+ (R02736, EC 1.1.1.363, 1.1.1.49). Catalysed by glucose-6-phosphate 1-dehydrogenase: zwf (Cp4202_1091). Alternatively: beta-D-Glucose 6-phosphate + NAD+ <=> D-Glucono-1,5-lactone 6-phosphate + NADH + H+ (R10907, EC 1.1.1.363). Catalysed by glucose-6-phosphate 1-dehydrogenase: zwf.
2. D-Glucono-1,5-lactone 6-phosphate => 6-Phospho-D-gluconate. D-Glucono-1,5-lactone 6-phosphate + H2O <=> 6-Phospho-D-gluconate (R02035, EC 3.1.1.31). Catalysed by 6-phosphogluconolactonase: pgl (Cp4202_1093).
3. 6-Phospho-D-gluconate => D-Ribulose 5-phosphate. 6-Phospho-D-gluconate + NADP+ <=> D-Ribulose 5-phosphate + CO2 + NADPH + H+ (R01528, EC 1.1.1.44). Catalysed by 6-phosphogluconate dehydrogenase: gnd (Cp4202_0997). Alternatively: 6-Phospho-D-gluconate + NAD+ <=> D-Ribulose 5-phosphate + CO2 + NADH + H+ (R10221, EC 1.1.1.343). Catalysed by 6-phosphogluconate dehydrogenase: gnd.
4. D-Ribulose 5-phosphate <=> D-Xylulose 5-phosphate (R01529, EC 5.1.3.1). Catalysed by ribulose-phosphate 3-epimerase: rpe (Cp4202_1108).
5. From the product of step 3: D-Ribulose 5-phosphate <=> D-Ribose 5-phosphate. D-Ribose 5-phosphate <=> D-Ribulose 5-phosphate (R01056, EC 5.3.1.6). Catalysed by ribose 5-phosphate isomerase B: rpiB (Cp4202_1597).
6. D-Ribose 5-phosphate + D-Xylulose 5-phosphate <=> Sedoheptulose 7-phosphate + D-Glyceraldehyde 3-phosphate. Sedoheptulose 7-phosphate + D-Glyceraldehyde 3-phosphate <=> D-Ribose 5-phosphate + D-Xylulose 5-phosphate (R01641, EC 2.2.1.1). Catalysed by transketolase: tkt (Cp4202_1089).
7. Sedoheptulose 7-phosphate + D-Glyceraldehyde 3-phosphate <=> D-Erythrose 4-phosphate + D-Fructose 6-phosphate (R08575, EC 2.2.1.2). Catalysed by transaldolase: tal (Cp4202_1090).
8. D-Erythrose 4-phosphate + D-Xylulose 5-phosphate <=> D-Fructose 6-phosphate + D-Glyceraldehyde 3-phosphate. D-Fructose 6-phosphate + D-Glyceraldehyde 3-phosphate <=> D-Erythrose 4-phosphate + D-Xylulose 5-phosphate (R01067, EC 2.2.1.1). Catalysed by transketolase: tkt.
9. D-Fructose 6-phosphate <=> alpha-D-Glucose 6-phosphate. alpha-D-Glucose 6-phosphate <=> D-Fructose 6-phosphate (R13199, EC 5.3.1.9). Catalysed by glucose-6-phosphate isomerase: pgi (Cp4202_0632).
10. alpha-D-Glucose 6-phosphate <=> beta-D-Glucose 6-phosphate (R02739, EC 5.3.1.9). Catalysed by glucose-6-phosphate isomerase: pgi.

Reaction sequence 2 (genes listed for only part of it)
1. D-Ribulose 5-phosphate + Formaldehyde <=> D-arabino-Hex-3-ulose 6-phosphate. Reaction R05338. No gene is listed for this step.
2. D-arabino-Hex-3-ulose 6-phosphate <=> D-Fructose 6-phosphate. Reaction R05339. No gene is listed for this step.
3. D-Fructose 6-phosphate => D-Fructose 1,6-bisphosphate. ATP + D-Fructose 6-phosphate <=> ADP + D-Fructose 1,6-bisphosphate (R00756, EC 2.7.1.11). Catalysed by ATP-dependent phosphofructokinase / diphosphate-dependent phosphofructokinase: pfkA (Cp4202_0870).
4. D-Fructose 1,6-bisphosphate <=> D-Glyceraldehyde 3-phosphate. D-Fructose 1,6-bisphosphate <=> Glycerone phosphate + D-Glyceraldehyde 3-phosphate (R01068, EC 4.1.2.13). Catalysed by fructose-bisphosphate aldolase, class II: fbaA (Cp4202_1852).

Further reactions
- D-Ribose 5-phosphate <=> 5-Phospho-alpha-D-ribose 1-diphosphate. ATP + D-Ribose 5-phosphate <=> AMP + 5-Phospho-alpha-D-ribose 1-diphosphate (R01049, EC 2.7.6.1). Catalysed by ribose-phosphate pyrophosphokinase: prsA (Cp4202_0695).
- D-Fructose 6-phosphate <=> D-Fructose 1,6-bisphosphate. Diphosphate + D-Fructose 6-phosphate <=> Orthophosphate + D-Fructose 1,6-bisphosphate (R00764, EC 2.7.1.90). Catalysed by ATP-dependent phosphofructokinase / diphosphate-dependent phosphofructokinase: pfkA.
- D-Fructose 1,6-bisphosphate => D-Fructose 6-phosphate. D-Fructose 1,6-bisphosphate + H2O <=> D-Fructose 6-phosphate + Orthophosphate (R00762, EC 3.1.3.11). Catalysed by fructose-1,6-bisphosphatase II: glpX (Cp4202_0728).
- alpha-D-Glucose 6-phosphate <=> beta-D-Fructose 6-phosphate (R02740, EC 5.3.1.9). Catalysed by glucose-6-phosphate isomerase: pgi.
- D-Gluconic acid => 6-Phospho-D-gluconate. ATP + D-Gluconic acid <=> ADP + 6-Phospho-D-gluconate (R01737, EC 2.7.1.12). Catalysed by gluconokinase: idnK (Cp4202_0136).
- D-Ribose <=> D-Ribose 5-phosphate. ATP + D-Ribose <=> ADP + D-Ribose 5-phosphate (R01051, EC 2.7.1.15). Catalysed by ribokinase: rbsK (Cp4202_0478).
- alpha-D-Ribose 1-phosphate <=> D-Ribose 5-phosphate (R01057, EC 5.4.2.2). Catalysed by phosphoglucomutase: pgm1 (Cp4202_1679).
- 2-Deoxy-D-ribose 5-phosphate <=> D-Glyceraldehyde 3-phosphate. 2-Deoxy-D-ribose 5-phosphate <=> D-Glyceraldehyde 3-phosphate + Acetaldehyde (R01066, EC 4.1.2.4). Catalysed by deoxyribose-phosphate aldolase: deoC (Cp4202_0160), deoC (Cp4202_0245).
- Deoxyribose <=> 2-Deoxy-D-ribose 5-phosphate. 2-Deoxy-D-ribose 5-phosphate + ADP <=> Deoxyribose + ATP (R02750, EC 2.7.1.15). Catalysed by ribokinase: rbsK.

The pathway described above: Pentose phosphate pathway - Corynebacterium pseudotuberculosis 42/02-A
KEGG pathway cos00030
Class: Metabolism > Carbohydrate metabolism

Modules complete in this genome
- Pentose phosphate pathway (Pentose phosphate cycle) (M00004)
- PRPP biosynthesis, ribose-5P => PRPP (M00005)
- Pentose phosphate pathway, oxidative phase, glucose-6P => ribulose-5P (M00006)
- Pentose phosphate pathway, non-oxidative phase, fructose-6P => ribose-5P (M00007)
